Transport in an organism or community that the file does not name
Subsystem of iANEO_SB607 (Midnighter/FROG), a genome-scale metabolic model of an organism or community that the file does not name. It holds 36 reactions and 51 genes.
The model file names no subsystems; reactions are grouped by the subsystem or pathway that their identifiers have in BiGG, VMH, KEGG or MetaCyc, so a group may be only a fragment of its pathway.

- NAD [cytosol] + 3 H+ [cytosol] + Reducedferredoxin [cytosol] <-> NADH [cytosol] + Oxidizedferredoxin [cytosol] + 2 H+ [extracellular]. Rnf complex (EC 7.2.1.2), encoded by (CLNEO_01350 and CLNEO_01360 and CLNEO_01370 and CLNEO_01380 and CLNEO_01390 and CLNEO_01400) or CLNEO_18070 or CLNEO_15210 or CLNEO_02800 or CLNEO_04090 or CLNEO_18280. MetaNetX MNXR123964.
- D-Serine [extracellular] + H+ [extracellular] <-> D-Serine [cytosol] + H+ [cytosol]. D-serine transport via proton symport (EC 2.A.3.1.-), encoded by CLNEO_13020 or CLNEO_27100. MetaNetX MNXR97798.
- H2O [extracellular] + ATP [cytosol] + Fe2+ [extracellular] -> ADP [cytosol] + Fe2+ [cytosol] + Phosphate [cytosol] + H+ [cytosol]. iron (II) transport via ABC system, encoded by CLNEO_08630 or CLNEO_22020. MetaNetX MNXR99504.
- H+ [extracellular] + L-Isoleucine [extracellular] <-> H+ [cytosol] + L-Isoleucine [cytosol]. Branched chain amino acid:H+ symporter (Isoleucine), no gene assigned. MetaNetX MNXR100822.
- Citrulline [extracellular] + H+ [extracellular] <-> Citrulline [cytosol] + H+ [cytosol]. L-Citrulline transport in via proton symport, no gene assigned. MetaNetX MNXR142142.
- H2O [cytosol] + ATP [cytosol] + fe3 [extracellular] -> ADP [cytosol] + Phosphate [cytosol] + H+ [cytosol] + fe3 [cytosol]. ATP phosphohydrolase (ferric-ion-transporting) (EC 3.6.3.30), no gene assigned. Rhea 12333; MetaNetX MNXR99525.
- H2O [extracellular] + ATP [cytosol] + L-Leucine [extracellular] -> ADP [cytosol] + L-Leucine [cytosol] + Phosphate [cytosol] + H+ [cytosol]. nonpolar-amino-acid-transporting ATPase (EC 3.6.3.22), encoded by (CLNEO_00710 and CLNEO_00720) or (CLNEO_21140 and CLNEO_21150) or CLNEO_11400 or CLNEO_12590 or CLNEO_05660. MetaNetX MNXR101054.
- H2O [cytosol] + ATP [cytosol] + Vitamin B12r [extracellular] -> ADP [cytosol] + Phosphate [cytosol] + H+ [cytosol] + Vitamin B12r [cytosol]. ATP phosphohydrolase (vitamin B12-importing) (EC 3.6.3.33), encoded by CLNEO_28350. MetaNetX MNXR96474.
- H+ [extracellular] + Cytosine [extracellular] <-> H+ [cytosol] + Cytosine [cytosol]. cytosine transport in via proton symport, encoded by CLNEO_21830. MetaNetX MNXR96929.
- BDOH [extracellular] <-> BDOH [cytosol]. (R,R)-butanediol transport, no gene assigned. MetaNetX MNXR136615.
- H+ [extracellular] + L-Valine [extracellular] <-> H+ [cytosol] + L-Valine [cytosol]. L-valine transport in via proton symport, no gene assigned. MetaNetX MNXR105188.
- H2O [cytosol] + ATP [cytosol] + Pb [cytosol] -> ADP [cytosol] + Phosphate [cytosol] + H+ [cytosol] + Pb [extracellular]. Lead (Pb+2) ABC transporter, encoded by (CLNEO_07860 and CLNEO_07870) or CLNEO_28090. MetaNetX MNXR136339.
- Isovaleric acid [cytosol] -> Isovaleric acid [extracellular]. Iosbutyrate transport, no gene assigned.
- H+ [extracellular] + Riboflavin [extracellular] <-> H+ [cytosol] + Riboflavin [cytosol]. riboflavin transport in via proton symport, encoded by CLNEO_01860. MetaNetX MNXR104030.
- H2O [extracellular] + ATP [cytosol] + L-Isoleucine [extracellular] -> ADP [cytosol] + L-Isoleucine [cytosol] + Phosphate [cytosol] + H+ [cytosol]. nonpolar-amino-acid-transporting ATPase (EC 3.6.3.22), encoded by (CLNEO_00710 and CLNEO_00720) or (CLNEO_21140 and CLNEO_21150) or CLNEO_11400 or CLNEO_12590 or CLNEO_05660. MetaNetX MNXR100821.
- H2O [cytosol] + ATP [cytosol] + Xylose [extracellular] -> ADP [cytosol] + Phosphate [cytosol] + Xylose [cytosol] + H+ [cytosol]. D-xylose transport via ABC system, encoded by CLNEO_14660. MetaNetX MNXR142132.
- Xylose [extracellular] + H+ [extracellular] <-> Xylose [cytosol] + H+ [cytosol]. D-xylose transport in via proton symport, no gene assigned. MetaNetX MNXR142141.
- H2O [cytosol] + ATP [cytosol] + Phosphate [extracellular] -> ADP [cytosol] + 2 Phosphate [cytosol] + H+ [cytosol]. phosphate-transporting ATPase (EC 3.6.3.27, 7.3.2.1), encoded by CLNEO_18120. MetaNetX MNXR102870.
- H2O [cytosol] + ATP [cytosol] + BIOT [extracellular] -> ADP [cytosol] + Phosphate [cytosol] + H+ [cytosol] + BIOT [cytosol]. Biotin ABC transporter, encoded by CLNEO_26150. MetaNetX MNXR134811.
- Isobutyrate [cytosol] -> Isobutyrate [extracellular]. Iosbutyrate transport, no gene assigned.
- H2O [cytosol] + ATP [cytosol] + D-Glucose [extracellular] -> ADP [cytosol] + Phosphate [cytosol] + D-Glucose [cytosol] + H+ [cytosol]. D-Glucose-ABC transport (EC 7.5.2.-), encoded by CLNEO_05680 or CLNEO_12600. MetaNetX MNXR100236, MNXR141014.
- Mn2+ [extracellular] + H+ [extracellular] -> Mn2+ [cytosol] + H+ [cytosol]. manganese transport in via proton symport (EC 2.A.55.-.-), encoded by CLNEO_15400. MetaNetX MNXR101681.
- D-Galactonate [extracellular] <-> D-Galactonate [cytosol]. D-galactonate transport via proton symport, reversible, no gene assigned. MetaNetX MNXR99960.
- H2O [cytosol] + ATP [cytosol] + Zn2+ [extracellular] -> ADP [cytosol] + Phosphate [cytosol] + Zn2+ [cytosol] + H+ [cytosol]. zinc transport via ABC system (EC 3.A.1.15.-, 7.2.2.s), encoded by (CLNEO_07860 and CLNEO_07870) or CLNEO_28090. Rhea 29796; MetaNetX MNXR105281.
- H2O [extracellular] + ATP [cytosol] + Mn2+ [extracellular] -> ADP [cytosol] + Mn2+ [cytosol] + Phosphate [cytosol] + H+ [cytosol]. ABC-type manganese permease complex (EC 3.6.3.35), encoded by CLNEO_15400. Rhea 17366; MetaNetX MNXR101680.
- H+ [extracellular] + D-Alanine [extracellular] <-> H+ [cytosol] + D-Alanine [cytosol]. D-alanine transport via proton symport (EC 2.A.3.1.-), encoded by (CLNEO_27560 and CLNEO_27570) or CLNEO_02060 or CLNEO_27130. MetaNetX MNXR97135.
- H+ [extracellular] + chromate [extracellular] <-> H+ [cytosol] + chromate [cytosol]. chromate transport out via proton antiport (EC 2.A.51.-.-), encoded by CLNEO_00030 and CLNEO_00040. MetaNetX MNXR96913.
- Propionate [cytosol] + H+ [cytosol] -> Propionate [extracellular] + H+ [extracellular]. propionate transport in via proton symport (EC 2.A.20.-.-), no gene assigned. MetaNetX MNXR134975.
- H+ [extracellular] + Fumarate [extracellular] <-> H+ [cytosol] + Fumarate [cytosol]. Transport of dicarboxylates, extracellular (EC 2.A.56.-.-), encoded by CLNEO_03210 or CLNEO_04500. MetaNetX MNXR99713.
- Ni2+ [extracellular] <-> Ni2+ [cytosol]. nickel transport via diffusion (extracellular to periplasm), encoded by (CLNEO_20650 and CLNEO_20660) or (CLNEO_12350 and CLNEO_12360). MetaNetX MNXR101958.
- H2O [cytosol] + ATP [cytosol] + Mg [extracellular] -> ADP [cytosol] + Phosphate [cytosol] + H+ [cytosol] + Mg [cytosol]. ATP phosphohydrolase (Mg2+-importing) (EC 3.6.3.2), encoded by CLNEO_26760. MetaNetX MNXR101505.
- Mg [cytosol] <-> Mg [extracellular]. magnesium transport in/out via permease (no H+) (EC 1.A.35.-.-), encoded by (CLNEO_20650 and CLNEO_20660) or (CLNEO_12350 and CLNEO_12360). MetaNetX MNXR101507.
- H2O [cytosol] + ATP [cytosol] + Sulfate [extracellular] -> ADP [cytosol] + Phosphate [cytosol] + H+ [cytosol] + Sulfate [cytosol]. Sulfate ABC transporter (EC 7.3.2.3), encoded by CLNEO_00870. Rhea 10193.
- Sulfate [cytosol] + H+ [cytosol] -> Sulfate [extracellular] + H+ [extracellular]. sulfate transport in via proton symport (EC 2.A.53.-.-), encoded by CLNEO_05650 or CLNEO_28390. MetaNetX MNXR104466.
- H2O [cytosol] + ATP [cytosol] + Cu2+ [cytosol] -> ADP [cytosol] + Phosphate [cytosol] + Cu2+ [extracellular] + H+ [cytosol]. Copper-transporting ATPase (EC 3.6.3.-, 3.6.3.4), encoded by CLNEO_07860 and CLNEO_07870. MetaNetX MNXR96950.
- H2O [cytosol] + ATP [cytosol] + Cu2+ [extracellular] -> ADP [cytosol] + Phosphate [cytosol] + Cu2+ [cytosol] + H+ [cytosol]. Copper transport via ABC system, encoded by CLNEO_25520. MetaNetX MNXR96952.